Purine metabolism - Salinarchaeum sp. IM2453
KEGG pathway saim00230
Organism: Salinarchaeum sp. IM2453 (Prokaryotes > Archaea > Methanobacteriota > Salinarchaeum)
Projected from a reference pathway through KEGG orthologs, so not all of it need apply to this organism.
Class: Metabolism > Nucleotide metabolism

[De novo purine biosynthesis, PRPP + glutamine => IMP (module M00048, complete in this genome)]
Step 1: 5-Phospho-alpha-D-ribose 1-diphosphate + L-Glutamine => 5-Phosphoribosylamine. 5-Phosphoribosylamine + Diphosphate + L-Glutamate <=> L-Glutamine + 5-Phospho-alpha-D-ribose 1-diphosphate + H2O (R01072, EC 2.4.2.14). Catalysed by amidophosphoribosyltransferase: purF (K0C01_00720).
Step 2: 5-Phosphoribosylamine => 5'-Phosphoribosylglycinamide. ATP + 5-Phosphoribosylamine + Glycine <=> ADP + Orthophosphate + 5'-Phosphoribosylglycinamide (R04144, EC 6.3.4.13). Catalysed by phosphoribosylamine---glycine ligase: purD (K0C01_01900).
Step 3: 5'-Phosphoribosylglycinamide => 5'-Phosphoribosyl-N-formylglycinamide. 10-Formyltetrahydrofolate + 5'-Phosphoribosylglycinamide <=> Tetrahydrofolate + 5'-Phosphoribosyl-N-formylglycinamide (R04325, EC 2.1.2.2). Catalysed by phosphoribosylglycinamide/phosphoribosylaminoimidazolecarboxamide formyltransferase: purH (K0C01_01740).
Step 4: 5'-Phosphoribosyl-N-formylglycinamide => 2-(Formamido)-N1-(5'-phosphoribosyl)acetamidine. ATP + 5'-Phosphoribosyl-N-formylglycinamide + L-Glutamine + H2O <=> ADP + Orthophosphate + 2-(Formamido)-N1-(5'-phosphoribosyl)acetamidine + L-Glutamate (R04463, EC 6.3.5.3). Catalysed by phosphoribosylformylglycinamidine synthase subunit PurS: purS (K0C01_07470); phosphoribosylformylglycinamidine synthase subunit PurQ / glutaminase: purQ (K0C01_07475); phosphoribosylformylglycinamidine synthase subunit PurL: purL (K0C01_00645).
Step 5: 2-(Formamido)-N1-(5'-phosphoribosyl)acetamidine => Aminoimidazole ribotide. ATP + 2-(Formamido)-N1-(5'-phosphoribosyl)acetamidine <=> ADP + Orthophosphate + Aminoimidazole ribotide (R04208, EC 6.3.3.1). Catalysed by phosphoribosylformylglycinamidine cyclo-ligase: purM (K0C01_04070).
Step 6: Aminoimidazole ribotide => 5-Carboxyamino-1-(5-phospho-D-ribosyl)imidazole. ATP + Aminoimidazole ribotide + HCO3- <=> ADP + Orthophosphate + 5-Carboxyamino-1-(5-phospho-D-ribosyl)imidazole (R07404, EC 6.3.4.18). Catalysed by 5-(carboxyamino)imidazole ribonucleotide synthase: purK (K0C01_07850).
Step 7: 5-Carboxyamino-1-(5-phospho-D-ribosyl)imidazole <=> 1-(5-Phospho-D-ribosyl)-5-amino-4-imidazolecarboxylate (R07405, EC 5.4.99.18). Catalysed by 5-(carboxyamino)imidazole ribonucleotide mutase: purE (K0C01_07855).
Step 8: 1-(5-Phospho-D-ribosyl)-5-amino-4-imidazolecarboxylate <=> 1-(5'-Phosphoribosyl)-5-amino-4-(N-succinocarboxamide)-imidazole. ATP + 1-(5-Phospho-D-ribosyl)-5-amino-4-imidazolecarboxylate + L-Aspartate <=> ADP + Orthophosphate + 1-(5'-Phosphoribosyl)-5-amino-4-(N-succinocarboxamide)-imidazole (R04591, EC 6.3.2.6). Catalysed by phosphoribosylaminoimidazole-succinocarboxamide synthase: K0C01_09930.
Step 9: 1-(5'-Phosphoribosyl)-5-amino-4-(N-succinocarboxamide)-imidazole <=> 1-(5'-Phosphoribosyl)-5-amino-4-imidazolecarboxamide. 1-(5'-Phosphoribosyl)-5-amino-4-(N-succinocarboxamide)-imidazole <=> Fumarate + 1-(5'-Phosphoribosyl)-5-amino-4-imidazolecarboxamide (R04559, EC 4.3.2.2). Catalysed by adenylosuccinate lyase: purB (K0C01_01745).
Step 10: 1-(5'-Phosphoribosyl)-5-amino-4-imidazolecarboxamide => 1-(5'-Phosphoribosyl)-5-formamido-4-imidazolecarboxamide. 10-Formyltetrahydrofolate + 1-(5'-Phosphoribosyl)-5-amino-4-imidazolecarboxamide <=> Tetrahydrofolate + 1-(5'-Phosphoribosyl)-5-formamido-4-imidazolecarboxamide (R04560, EC 2.1.2.3). Catalysed by phosphoribosylglycinamide/phosphoribosylaminoimidazolecarboxamide formyltransferase: purH.
Step 11: 1-(5'-Phosphoribosyl)-5-formamido-4-imidazolecarboxamide <=> IMP. IMP + H2O <=> 1-(5'-Phosphoribosyl)-5-formamido-4-imidazolecarboxamide (R01127, EC 3.5.4.10). Catalysed by IMP cyclohydrolase: K0C01_06125.

[Adenine ribonucleotide biosynthesis, IMP => ADP,ATP (module M00049, complete in this genome)]
Step 1: IMP => N6-(1,2-Dicarboxyethyl)-AMP. GTP + IMP + L-Aspartate <=> GDP + Orthophosphate + N6-(1,2-Dicarboxyethyl)-AMP (R01135, EC 6.3.4.4). Catalysed by adenylosuccinate synthase: K0C01_08475.
Step 2: N6-(1,2-Dicarboxyethyl)-AMP => AMP. N6-(1,2-Dicarboxyethyl)-AMP <=> Fumarate + AMP (R01083, EC 4.3.2.2). Catalysed by adenylosuccinate lyase: purB.
Step 3: AMP <=> ADP. ATP + AMP <=> 2 ADP (R00127, EC 2.7.4.3). Catalysed by adenylate kinase: K0C01_06730; adenylate kinase: K0C01_00605.
Step 4: ADP <=> ATP. ATP + NDP <=> ADP + Nucleoside triphosphate (R00331, EC 2.7.4.6). Catalysed by nucleoside-diphosphate kinase: ndk (K0C01_01530).

[Guanine ribonucleotide biosynthesis, IMP => GDP,GTP (module M00050, partly present)]
Step 1: IMP => Xanthosine 5'-phosphate. IMP + NAD+ + H2O <=> Xanthosine 5'-phosphate + NADH + H+ (R01130, EC 1.1.1.205). Catalysed by IMP dehydrogenase: guaB (K0C01_03310).
Step 2: Xanthosine 5'-phosphate => GMP. ATP + Xanthosine 5'-phosphate + Ammonia <=> AMP + Diphosphate + GMP (R01230, EC 6.3.5.2). Catalysed by GMP synthase (glutamine-hydrolysing): K0C01_01730, K0C01_05640, guaA (K0C01_06345). Alternatively: ATP + Xanthosine 5'-phosphate + L-Glutamine + H2O <=> AMP + Diphosphate + GMP + L-Glutamate (R01231, EC 6.3.5.2). Catalysed by GMP synthase (glutamine-hydrolysing): K0C01_01730, K0C01_05640, guaA.
Step 3: GMP <=> GDP. Reaction R00332. No gene is listed for this step.
Step 4: GDP <=> GTP. ATP + GDP <=> ADP + GTP (R00330, EC 2.7.4.6). Catalysed by nucleoside-diphosphate kinase: ndk.

[Deoxyribonucleotide biosynthesis, ADP/GDP/CDP/UDP => dATP/dGTP/dCTP/dUTP (module M00053, partly present)]
Step 1: ADP => dADP. dADP + Thioredoxin disulfide + H2O <=> Thioredoxin + ADP (R02017, EC 1.17.4.1). Catalysed by ribonucleoside-diphosphate reductase alpha chain: K0C01_06290.
Step 2: dADP <=> dATP. ATP + dADP <=> ADP + dATP (R01137, EC 2.7.4.6). Catalysed by nucleoside-diphosphate kinase: ndk.
Step 3: New starting compound: GDP => dGDP. dGDP + Thioredoxin disulfide + H2O <=> GDP + Thioredoxin (R02019, EC 1.17.4.1). Catalysed by ribonucleoside-diphosphate reductase alpha chain: K0C01_06290.
Step 4: dGDP <=> dGTP. ATP + dGDP <=> ADP + dGTP (R01857, EC 2.7.4.6). Catalysed by nucleoside-diphosphate kinase: ndk.
Step 5: New starting compound: CDP => dCDP. dCDP + Thioredoxin disulfide + H2O <=> Thioredoxin + CDP (R02024, EC 1.17.4.1). Catalysed by ribonucleoside-diphosphate reductase alpha chain: K0C01_06290.
Step 6: dCDP => dCTP. ATP + dCDP <=> ADP + dCTP (R02326, EC 2.7.4.6). Catalysed by nucleoside-diphosphate kinase: ndk.
Step 7: New starting compound: UDP => dUDP. dUDP + Thioredoxin disulfide + H2O <=> Thioredoxin + UDP (R02018, EC 1.17.4.1). Catalysed by ribonucleoside-diphosphate reductase alpha chain: K0C01_06290.
Step 8: dUDP => dUTP. ATP + dUDP <=> ADP + dUTP (R02331, EC 2.7.4.6). Catalysed by nucleoside-diphosphate kinase: ndk.

[Further reactions]
IMP => Inosine. IMP + H2O <=> Inosine + Orthophosphate (R01126, EC 3.1.3.5). Catalysed by 5'/3'-nucleotidase: surE (K0C01_12550).
AMP => Adenosine. AMP + H2O <=> Adenosine + Orthophosphate (R00183, EC 3.1.3.5). Catalysed by 5'/3'-nucleotidase: surE.
GMP => Guanosine. GMP + H2O <=> Guanosine + Orthophosphate (R01227, EC 3.1.3.5). Catalysed by 5'/3'-nucleotidase: surE.
Guanosine <=> Guanine. Guanosine + Orthophosphate <=> Guanine + alpha-D-Ribose 1-phosphate (R02147, EC 2.4.2.15). Catalysed by guanosine phosphorylase: K0C01_09950.
D-Ribose 5-phosphate => 5-Phospho-alpha-D-ribose 1-diphosphate. ATP + D-Ribose 5-phosphate <=> AMP + 5-Phospho-alpha-D-ribose 1-diphosphate (R01049, EC 2.7.6.1). Catalysed by ribose-phosphate pyrophosphokinase: K0C01_04410.
1-(5'-Phosphoribosyl)-5-amino-4-imidazolecarboxamide <=> 5-Amino-4-imidazolecarboxyamide. 1-(5'-Phosphoribosyl)-5-amino-4-imidazolecarboxamide + Diphosphate <=> 5-Amino-4-imidazolecarboxyamide + 5-Phospho-alpha-D-ribose 1-diphosphate (R04378, EC 2.4.2.7). Catalysed by adenine phosphoribosyltransferase: K0C01_02060.
dAMP <=> dADP. ATP + dAMP <=> ADP + dADP (R01547, EC 2.7.4.3). Catalysed by adenylate kinase: K0C01_06730; adenylate kinase: K0C01_00605.
dAMP <=> Deoxyadenosine. dAMP + H2O <=> Deoxyadenosine + Orthophosphate (R02088, EC 3.1.3.5). Catalysed by 5'/3'-nucleotidase: surE.
AMP <=> Adenine. AMP + Diphosphate <=> Adenine + 5-Phospho-alpha-D-ribose 1-diphosphate (R00190, EC 2.4.2.7). Catalysed by adenine phosphoribosyltransferase: K0C01_02060.
Xanthosine 5'-phosphate => Xanthosine. Xanthosine 5'-phosphate + H2O <=> Xanthosine + Orthophosphate (R02719, EC 3.1.3.5). Catalysed by 5'/3'-nucleotidase: surE.
Urea => HCO3- + Ammonia. Urea + 2 H2O <=> HCO3- + 2 Ammonia (R13420, EC 3.5.1.5). Catalysed by urease subunit alpha: ureC (K0C01_11965); urease subunit beta: K0C01_11960; urease subunit gamma: K0C01_11970.
ADP => P1,P4-Bis(5'-adenosyl)tetraphosphate. ADP + ATP <=> Orthophosphate + P1,P4-Bis(5'-adenosyl)tetraphosphate (R00126, EC 2.7.7.53). Catalysed by ATP adenylyltransferase: K0C01_05385.
ATP => 3',5'-Cyclic AMP. ATP <=> 3',5'-Cyclic AMP + Diphosphate (R00089, EC 4.6.1.1). Catalysed by adenylate cyclase, class 2: cyaB (K0C01_01485).
dGTP => dGMP. dGTP + H2O <=> dGMP + Diphosphate (R01855, EC 3.6.1.-). Catalysed by XTP/dITP diphosphohydrolase: rdgB (K0C01_07345).
dGMP <=> Deoxyguanosine. dGMP + H2O <=> Deoxyguanosine + Orthophosphate (R01968, EC 3.1.3.5). Catalysed by 5'/3'-nucleotidase: surE.
N6-Succino-2-amino-2'-deoxyadenylate => dZMP. N6-Succino-2-amino-2'-deoxyadenylate <=> dZMP + Fumarate (R12851, EC 4.3.2.2). Catalysed by adenylosuccinate lyase: purB.
dZDP => dZTP. dZDP + ATP <=> dZTP + ADP (R12853, EC 2.7.4.6). Catalysed by nucleoside-diphosphate kinase: ndk.
GTP => 3',5'-Cyclic GMP. GTP <=> 3',5'-Cyclic GMP + Diphosphate (R00434, EC 4.6.1.1). Catalysed by adenylate cyclase, class 2: cyaB.
IDP <=> ITP. ATP + IDP <=> ADP + ITP (R00722, EC 2.7.4.6). Catalysed by nucleoside-diphosphate kinase: ndk.
ITP => IMP. ITP + H2O <=> IMP + Diphosphate (R00720, EC 3.6.1.66). Catalysed by XTP/dITP diphosphohydrolase: rdgB.
ADP-ribose => D-Ribose 5-phosphate. ADP-ribose + H2O <=> AMP + D-Ribose 5-phosphate (R01054, EC 3.6.1.13, 3.6.1.-). Catalysed by ADP-ribose diphosphatase: K0C01_00690, K0C01_07495.
alpha-D-Ribose 1-phosphate <=> D-Ribose 5-phosphate (R01057, EC 5.4.2.2, 5.4.2.7). Catalysed by phosphomannomutase / phosphoglucomutase: glmM (K0C01_04405); phosphopentomutase: K0C01_03365.
XTP => Xanthosine 5'-phosphate. XTP + H2O <=> Xanthosine 5'-phosphate + Diphosphate (R02720, EC 3.6.1.66). Catalysed by XTP/dITP diphosphohydrolase: rdgB.
dIDP <=> dITP. ATP + dIDP <=> ADP + dITP (R03530, EC 2.7.4.6). Catalysed by nucleoside-diphosphate kinase: ndk.
dITP => 2'-Deoxyinosine 5'-phosphate. dITP + H2O <=> 2'-Deoxyinosine 5'-phosphate + Diphosphate (R03531, EC 3.6.1.66). Catalysed by XTP/dITP diphosphohydrolase: rdgB.
3'-AMP => Adenosine. 3'-AMP + H2O <=> Adenosine + Orthophosphate (R01562, EC 3.1.3.6). Catalysed by 5'/3'-nucleotidase: surE.
Guanosine 3'-phosphate => Guanosine. Guanosine 3'-phosphate + H2O <=> Guanosine + Orthophosphate (R02148, EC 3.1.3.6). Catalysed by 5'/3'-nucleotidase: surE.
Adenylyl sulfate => P1,P4-Bis(5'-adenosyl)tetraphosphate. Adenylyl sulfate + ATP <=> Sulfate + P1,P4-Bis(5'-adenosyl)tetraphosphate (R01618, EC 2.7.7.53). Catalysed by ATP adenylyltransferase: K0C01_05385.

[Modules complete in this genome]
De novo purine biosynthesis, PRPP + glutamine => IMP (M00048)
Adenine ribonucleotide biosynthesis, IMP => ADP,ATP (M00049)
PRPP biosynthesis, ribose-5P => PRPP (M00005)
